Aminosugar metabolism in Escherichia coli DEC13A
Subsystem of AGORA2 Escherichia coli DEC13A, a genome-scale metabolic model of Escherichia coli DEC13A, version 2.01. It holds 16 reactions and 30 genes.

- N-acetylneuraminate -> N-acetyl-D-mannosamine + Pyruvate in the cytosol. N-Acetylneuraminate lyase (EC 4.1.3.3), encoded by (BE02_RS05230 or WP_000224721.1) or (BE02_RS05230 or WP_000224721.1).
- N-acetyl-D-mannosamine + ATP -> N-acetyl-D-mannosamine 6-phosphate(2-) + ADP + H+ in the cytosol. N-Acetyl-D-Mannosamine Kinase (EC 2.7.1.60), encoded by BE02_RS05245 or WP_000209017.1.
- N-acetyl-D-mannosamine 6-phosphate(2-) <-> N-acetyl-D-glucosamine 6-phosphate(2-) in the cytosol. N-acetylmannosamine 6-phosphate epimerase (EC 5.1.3.9), encoded by BE02_RS05240.
- N-acetyl-D-glucosamine 6-phosphate(2-) <-> N-Acetyl-D-glucosamine 1-phosphate in the cytosol. Phosphoacetylglucosamine Mutase (EC 5.4.2.3), encoded by BE02_RS20645 or WP_000816471.1.
- N-Acetyl-D-glucosamine 1-phosphate + H+ + UTP -> Diphosphate + UDP-N-acetyl-alpha-D-glucosamine(2-) in the cytosol. UDP-N-Acetylglucosamine Diphosphorylase (EC 2.7.7.23), encoded by 868196.3.4037_5_4.peg.
- UDP-N-acetyl-alpha-D-glucosamine(2-) <-> UDP-N-acetyl-D-mannosamine in the cytosol. UDP-N-acetylglucosamine 2-epimerase (EC 5.1.3.14), encoded by WP_000866670.1 or BE02_RS02465.
- H2O + 2 NAD+ + UDP-N-acetyl-D-mannosamine -> 3 H+ + 2 NADH + UDP-N-acetyl-D-mannosaminouronate in the cytosol. UDP-N-acetyl-D-mannosamine oxidoreductase (EC 1.1.1.336), encoded by WP_000006625.1 or BE02_RS02460.
- H2O + UDP-N-acetyl-alpha-D-glucosamine(2-) <-> N-acetyl-D-mannosamine + H+ + UDP in the cytosol. UDP-N-acetyl-D-glucosamine 2-epimerase (Hydrolysis) (EC 3.2.1.183, 5.1.3.14, 5.1.3.7), encoded by WP_000866670.1 or BE02_RS02465.
- UDP-N-acetyl-alpha-D-glucosamine(2-) <-> UDP-N-acetyl-D-galactosamine(2-) in the cytosol. UDP-N-Acetylglucosamine 4-Epimerase (EC 5.1.3.7), encoded by BE02_RS17125 or (WP_001265443.1 or BE02_RS11210 or BE02_RS17125 or BE02_RS11145 or BE02_RS11135).
- (R)-3-Hydroxytetradecanoyl-[acyl-carrier protein] + UDP-N-acetyl-alpha-D-glucosamine(2-) <-> acyl carrier protein + UDP-3-O-(3-hydroxytetradecanoyl)-N-acetylglucosamine in the cytosol. UDP-N-acetylglucosamine acyltransferase (EC 2.3.1.129), encoded by BE02_RS19675 or WP_000565966.1.
- Phosphoenolpyruvate + UDP-N-acetyl-alpha-D-glucosamine(2-) <-> phosphate + UDP-N-acetyl-3-O-(1-carboxyvinyl)-D-glucosamine in the cytosol. UDP-N-acetylglucosamine 1-carboxyvinyltransferase (EC 2.5.1.7), encoded by BE02_RS05380 or WP_000357259.1.
- N-acetyl-D-glucosamine 6-phosphate(2-) + H2O -> Acetate + D-Glucosamine 6-phosphate in the cytosol. N-Acetylglucosamine-6-Phosphate Deacetylase (EC 3.5.1.25), encoded by WP_001324786.1 or WP_000271170.1 or BE02_RS17505.
- D-Glucosamine 6-phosphate + H2O -> D-Fructose 6-phosphate + Ammonium in the cytosol. Glucosamine-6-Phosphate Deaminase (EC 3.5.99.6), encoded by WP_000766900.1 or BE02_RS17500 or WP_001237072.1.
- D-Fructose 6-phosphate + L-glutamine -> D-Glucosamine 6-phosphate + L-glutamate in the cytosol. Glutamine-Fructose-6-Phosphate Transaminase (EC 2.6.1.16), encoded by 868196.3.4036.peg.
- UDP-glucosamine <-> UDP-galactosamine in the cytosol. UDPglucosamine 4-epimerase, encoded by BE02_RS11145 or BE02_RS11135 or WP_001265443.1 or BE02_RS11210 or BE02_RS17125.
- ATP + D-Glucosamine -> ADP + D-Glucosamine 6-phosphate + H+ in the cytosol. Hexokinase (D-Glucosamine:ATP) (EC 2.7.1.1, 2.7.1.8), encoded by BE02_RS10560 or WP_001208134.1.

Genes: BE02_RS20645, WP_000816471.1, BE02_RS05230, WP_000224721.1, WP_001324786.1, WP_000271170.1, BE02_RS17505, BE02_RS05240, BE02_RS05245, WP_000209017.1, BE02_RS11145, BE02_RS11135, WP_001265443.1, BE02_RS11210, BE02_RS17125, WP_000766900.1, BE02_RS17500, WP_001237072.1, 868196.3.4036.peg, BE02_RS10560, WP_001208134.1, WP_000006625.1, BE02_RS02460, WP_000866670.1, BE02_RS02465, BE02_RS19675, WP_000565966.1, BE02_RS05380, WP_000357259.1, 868196.3.4037_5_4.peg